Vitamin E metabolism in Mus musculus
Subsystem of iMM_madrid (HelikarLab/COMO), a genome-scale metabolic model of Mus musculus. It holds 5 reactions.

reaction | equation | compartment | EC | gene rule | PMID
RE2327C: RE2327 | Ubiquinone-10 + Alpha-Tocopheryl Hydroquinone <-> Ubiquinol-10 + Alpha-Tocopheryl Quinone | cytosol | - | - | -
HMR_6500: HMR 6500 | Ubiquinone-10 [mitochondrion] + Alpha-Tocopheryl Hydroquinone [cytosol] <-> Ubiquinol-10 [mitochondrion] + Alpha-Tocopheryl Quinone [cytosol] | several | - | - | -
RE2705C: RE2705 | Gama-Tocopheroxyl Radical + Nitrite <-> 5-Nitro-Gama-Tocopherol | cytosol | - | - | -
HMR_6456: HMR 6456 | H+ + Gama-Tocopheroxyl Radical <-> (+)-Gama-Tocopherol | cytosol | - | - | -
RE2948C: RE2948 | H+ + (+)-Gama-Tocopherol + Peroxynitrite -> H2O + 5-Nitro-Gama-Tocopherol | cytosol | - | - | -